Nitrogen metabolism in Ailuropoda melanoleuca
Subsystem of Path2Models BMID000000141599, a genome-scale metabolic model of Ailuropoda melanoleuca. It holds 6 reactions and 5 genes.
The model assigns no subsystems; reactions are grouped by the KEGG pathway of their KEGG reaction, so a group may be only a fragment of its pathway. Arrows are two-way because the pipeline did not curate directions.

- H(+) + L-glutamine zwitterion + ADP + phosphate ⇌ NH4(+) + ATP + L-glutamate in the intracellular. L-Glutamate:ammonia ligase (ADP-forming) (EC 6.3.1.2), encoded by GLUL or GLS2 or GLS. KEGG R00253.
- H2O + NAD(+) + L-glutamate ⇌ H(+) + NADH(2-) + NH4(+) + 2-oxoglutarate in the intracellular. L-glutamate:NAD+ oxidoreductase (deaminating) (EC 1.4.1.2, 1.4.1.3, 1.4.1.4), encoded by GLUD1. KEGG R00243.
- H2O + NADP(+) + L-glutamate ⇌ H(+) + NH4(+) + 2-oxoglutarate + NADPH in the intracellular. L-Glutamate:NADP+ oxidoreductase (deaminating) (EC 1.4.1.13, 1.4.1.2, 1.4.1.3, 1.4.1.4), encoded by GLUD1. KEGG R00248.
- H(+) + NADH(2-) + 2-oxoglutarate + L-glutamine zwitterion ⇌ NAD(+) + 2 L-glutamate in the intracellular. L-glutamate:NAD+ oxidoreductase (transaminating) (EC 1.4.1.14), encoded by GLUD1. KEGG R00093.
- H(+) + 2-oxoglutarate + L-glutamine zwitterion + NADPH ⇌ NADP(+) + 2 L-glutamate in the intracellular. L-Glutamate:NADP+ oxidoreductase (transaminating) (EC 1.4.1.13), encoded by GLUD1. KEGG R00114.
- 3 H(+) + carbamoyl phosphate(2-) + 2 ADP + phosphate ⇌ CO(2) + NH4(+) + H2O + 2 ATP in the intracellular. Carbon-dioxide:ammonia ligase (ADP-forming,carbamate-phosphorylating) (EC 6.3.4.16), encoded by CPS1. KEGG R00149.

Genes: GLUD1, GLUL, GLS2, GLS, CPS1